Path2Models BMID000000141260: Purine metabolism
Organism: Methylocella silvestris (strain BL2 / DSM 15510 / NCIMB 13906)
81 reactions and 103 genes.
The model assigns no subsystems; reactions are grouped by the KEGG pathway of their KEGG reaction, so a group may be only a fragment of its pathway. Arrows are two-way because the pipeline did not curate directions.

1. ATP:pyruvate 2-O-phosphotransferase (MNXR4545_i), EC 2.7.1.40
   pyruvate + ATP <-> H(+) + ADP + phosphoenolpyruvate  (intracellular)
   Genes: Msil_3702 or Msil_0968 or MetaCyc_GCND_3757_MONOMER

2. GTP:pyruvate 2-O-phosphotransferase (MNXR59149_i), EC 2.7.1.40
   H(+) + pyruvate + GTP <-> H(+) + GDP(2-) + phosphoenolpyruvate  (intracellular)
   Genes: Msil_3702 or Msil_0968

3. 2'-Deoxyguanosine 5'-diphosphate:oxidized-thioredoxin 2'-oxidoreductase (MNXR55888_i), EC 1.17.4.1
   thioredoxin + GDP(2-) <-> thioredoxin disulfide + H2O + dGDP  (intracellular)
   Genes: Msil_0184

4. ATP:dGMP phosphotransferase (MNXR55214_i), EC 2.7.4.12, 2.7.4.8
   dGDP + ADP <-> ATP + dGMP(2-)  (intracellular)
   Genes: Msil_0988

5. 2'-Deoxyguanosine 5'-monophosphate phosphohydrolase (MNXR3881_i), EC 3.1.3.2, 3.1.3.31, 3.1.3.5, 3.1.3.6, 3.6.1.11
   H2O + dGMP(2-) <-> 2'-deoxyguanosine + phosphate  (intracellular)
   Genes: Msil_1345

6. dGTP triphosphohydrolase (MNXR3905_i), EC 3.1.5.1
   H2O + dGTP(3-) <-> H(+) + triphosphate(4-) + 2'-deoxyguanosine  (intracellular)
   Genes: Msil_0494 or MetaCyc_GCND_503_MONOMER

7. ATP:deoxyguanosine 5'-phosphotransferase (MNXR1527_i), EC 2.7.1.113, 2.7.1.74
   H(+) + dGMP(2-) + ADP <-> ATP + 2'-deoxyguanosine  (intracellular)
   Genes: Msil_1345

8. 2'-Deoxyguanosine 5'-triphosphate diphosphohydrolase (MNXR3894_i), EC 3.5.4.25, 3.6.1.-, 3.6.1.19, 3.6.1.23, 3.6.1.55, 3.6.1.56
   H2O + dGTP(3-) <-> H(+) + diphosphate(3-) + dGMP(2-)  (intracellular)
   Genes: Msil_2152

9. 5-phosphoribosylamine:diphosphate phospho-alpha-D-ribosyltransferase (glutamate-amidating) (MNXR55597_i), EC 2.4.2.14
   H2O + L-glutamine zwitterion + 5-phosphoribosyl diphosphate <-> diphosphate(3-) + 5-phosphonato-D-ribosylaminium(1-) + L-glutamate  (intracellular)
   Genes: Msil_0413 or MetaCyc_GCND_420_MONOMER

10. Xanthosine-5'-phosphate:L-glutamine amido-ligase (AMP-forming) (MNXR32727_i), EC 6.3.4.1, 6.3.5.2
   H2O + 5'-xanthylate(2-) + ATP + L-glutamine zwitterion <-> 2 H(+) + diphosphate(3-) + GMP(3-) + AMP + L-glutamate  (intracellular)
   Genes: Msil_0378 or Msil_1842 or MetaCyc_GCND_385_MONOMER or MetaCyc_GCND_1839_MONOMER or MetaCyc_GCND_1876_MONOMER or MetaCyc_GCND_2675_MONOMER

11. 5'-Phosphoribosylformylglycinamide:L-glutamine amido-ligase (ADP-forming) (MNXR55855_i), EC 6.3.5.3
   H2O + ATP + L-glutamine zwitterion + N(2)-formyl-N(1)-(5-phospho-D-ribosyl)glycinamide(2-) <-> H(+) + 2-(Formamido)-N1-(5-prime-phosphoribosyl)acetamidine + ADP + L-glutamate + phosphate  (intracellular)
   Genes: Msil_1180 or Msil_1181 or Msil_1184 or MetaCyc_GCND_1204_MONOMER or MetaCyc_GCND_1205_MONOMER or MetaCyc_GCND_1208_MONOMER

12. 2-(Formamido)-N1-(5-phosphoribosyl)acetamidine cyclo-ligase (ADP-forming) (MNXR55853_i), EC 6.3.3.1
   H(+) + ATP + 2-(Formamido)-N1-(5-prime-phosphoribosyl)acetamidine <-> H(+) + 5-amino-1-(5-phosphonato-D-ribosyl)imidazol-3-ium + ADP + phosphate  (intracellular)
   Genes: Msil_0963 or MetaCyc_GCND_985_MONOMER

13. 5-amino-1-(5-phospho-D-ribosyl)imidazole:carbon-dioxide ligase (ADP-forming) (MNXR590_i), EC 6.3.4.18
   2 H(+) + 5-carboxylatoamino-1-(5-O-phosphonato-D-ribosyl)imidazole(3-) + ADP + phosphate <-> ATP + 5-amino-1-(5-phosphonato-D-ribosyl)imidazol-3-ium + bicarbonate  (intracellular)
   Genes: Msil_2288 or MetaCyc_GCND_2332_MONOMER

14. 1-(5-phospho-D-ribosyl)-5-amino-4-imidazolecarboxylate carboxy-lyase (MNXR592_i), EC 4.1.1.21
   2 H(+) + 5-amino-1-(5-phosphonato-D-ribosyl)imidazole-4-carboxylate <-> CO(2) + 5-amino-1-(5-phosphonato-D-ribosyl)imidazol-3-ium  (intracellular)
   Genes: MetaCyc_GCND_2332_MONOMER or MetaCyc_GCND_2333_MONOMER

15. Urea amidohydrolase (MNXR5297_i), EC 3.5.1.5
   2 H(+) + urea + H2O <-> CO(2) + 2 NH4(+)  (intracellular)
   Genes: Msil_2011 or Msil_2012 or Msil_2013 or MetaCyc_GCND_2047_MONOMER or MetaCyc_GCND_2048_MONOMER or MetaCyc_GCND_2049_MONOMER

16. ATP:carbamate phosphotransferase (MNXR1064_i), EC 2.7.2.2
   2 H(+) + carbamoyl phosphate(2-) + ADP <-> CO(2) + NH4(+) + ATP  (intracellular)

17. Xanthosine-5'-phosphate:ammonia ligase (AMP-forming) (MNXR2788_i), EC 6.3.4.1, 6.3.5.2
   2 H(+) + diphosphate(3-) + GMP(3-) + AMP <-> NH4(+) + 5'-xanthylate(2-) + ATP  (intracellular)
   Genes: Msil_0378 or Msil_1842 or MetaCyc_GCND_385_MONOMER

18. Guanine aminohydrolase (MNXR2844_i), EC 3.5.4.3
   H(+) + H2O + guanine <-> NH4(+) + 9H-xanthine  (intracellular)

19. hypoxanthine:NAD+ oxidoreductase (MNXR3054_i), EC 1.1.1.204, 1.17.1.4
   H2O + hypoxanthine + NAD(+) <-> H(+) + NADH(2-) + 9H-xanthine  (intracellular)
   Genes: Msil_3588 or Msil_3589 or Msil_3590

20. IMP:NAD+ oxidoreductase (MNXR3100_i), EC 1.1.1.205
   H(+) + NADH(2-) + 5'-xanthylate(2-) <-> IMP(2-) + H2O + NAD(+)  (intracellular)
   Genes: Msil_1328 or MetaCyc_GCND_1353_MONOMER

21. IMP:L-aspartate ligase (GDP-forming) (MNXR54990_i), EC 6.3.4.4
   H(+) + IMP(2-) + L-aspartate(1-) + GTP <-> 2 H(+) + GDP(2-) + N(6)-(1,2-dicarboxylatoethyl)-AMP(4-) + phosphate  (intracellular)
   Genes: Msil_1007 or MetaCyc_GCND_1029_MONOMER

22. N6-(1,2-dicarboxyethyl)AMP AMP-lyase (fumarate-forming) (MNXR514_i), EC 4.3.2.2
   AMP + fumarate(2-) <-> N(6)-(1,2-dicarboxylatoethyl)-AMP(4-)  (intracellular)
   Genes: Msil_1095 or MetaCyc_GCND_1118_MONOMER

23. ATP:GMP phosphotransferase (MNXR55568_i), EC 2.7.4.8
   H(+) + GMP(3-) + ATP <-> GDP(2-) + ADP  (intracellular)
   Genes: Msil_0988 or MetaCyc_GCND_1010_MONOMER

24. polyribonucleotide:phosphate guanylyltransferase (MNXR59154_i), EC 2.7.7.8
   A 3'-phosphopolynucleotide + phosphate <-> GDP(2-) + A 3'-phosphopolynucleotide  (intracellular)
   Genes: Msil_0268

25. polyribonucleotide:phosphate adenylyltransferase (MNXR59152_i), EC 2.7.7.8
   A 3'-phosphopolynucleotide + phosphate <-> A 3'-phosphopolynucleotide + ADP  (intracellular)
   Genes: Msil_0268

26. ATP:polynucleotide adenylyltransferase (MNXR59150_i), EC 2.7.7.19, 2.7.7.48, 2.7.7.6
   ATP + A 3'-phosphopolynucleotide <-> diphosphate(3-) + A 3'-phosphopolynucleotide  (intracellular)
   Genes: Msil_0999 or Msil_2991 or Msil_3868 or Msil_3869

27. GTP:RNA guanylyltransferase (DNA-directed) (MNXR59156_i), EC 2.7.7.48, 2.7.7.6
   A 3'-phosphopolynucleotide + GTP <-> diphosphate(3-) + A 3'-phosphopolynucleotide  (intracellular)
   Genes: Msil_0999 or Msil_2991 or Msil_3868 or Msil_3869

28. ATP diphosphate-lyase (cyclizing; 3',5'-cyclic-AMP-forming) (MNXR485_i), EC 4.6.1.1
   ATP <-> diphosphate(3-) + 3',5'-cyclic AMP(1-)  (intracellular)
   Genes: Msil_0348 or Msil_3163 or MetaCyc_GCND_1921_MONOMER

29. Deoxyadenosine 5'-triphosphate:DNA deoxynucleotidyltransferase (DNA-directed) (MNXR14582_i), EC 2.7.7.7
   diphosphate(3-) + DNA <-> dATP + DNA  (intracellular)
   Genes: Msil_0274 or Msil_0339 or Msil_0542 or Msil_1391 or Msil_1698 or Msil_2220 or Msil_2539 or Msil_2621 or Msil_3705

30. ATP:dADP phosphotransferase (MNXR55765_i), EC 2.7.4.6
   ATP + dADP <-> dATP + ADP  (intracellular)
   Genes: Msil_0968 or Msil_3702 or MetaCyc_GCND_990_MONOMER

31. dATP:pyruvate 2-O-phosphotransferase (MNXR59224_i), EC 2.7.1.40
   pyruvate + dATP <-> H(+) + dADP + phosphoenolpyruvate  (intracellular)
   Genes: Msil_3702 or Msil_0968

32. 2'-Deoxyadenosine 5'-diphosphate:oxidized-thioredoxin 2'-oxidoreductase (MNXR55886_i), EC 1.17.4.1
   thioredoxin + ADP <-> thioredoxin disulfide + H2O + dADP  (intracellular)
   Genes: Msil_0184 or MetaCyc_GCND_187_MONOMER

33. ATP:dAMP phosphotransferase (MNXR55198_i), EC 2.7.4.11, 2.7.4.3
   dADP + ADP <-> ATP + dAMP  (intracellular)
   Genes: Msil_0559

34. 2'-Deoxyadenosine 5'-monophosphate phosphohydrolase (MNXR3879_i), EC 3.1.3.5
   H2O + dAMP <-> 2'-deoxyadenosine + phosphate  (intracellular)
   Genes: Msil_1345

35. ATP:deoxyadenosine 5'-phosphotransferase (MNXR1405_i), EC 2.7.1.74, 2.7.1.76
   H(+) + dAMP + ADP <-> ATP + 2'-deoxyadenosine  (intracellular)
   Genes: Msil_1345

36. dGTP:pyruvate 2-O-phosphotransferase (MNXR59293_i), EC 2.7.1.40
   pyruvate + dGTP(3-) <-> H(+) + dGDP + phosphoenolpyruvate  (intracellular)
   Genes: Msil_3702 or Msil_0968

37. ATP:dGDP phosphotransferase (MNXR55762_i), EC 2.7.4.6
   H(+) + ATP + dGDP <-> dGTP(3-) + ADP  (intracellular)
   Genes: Msil_0968 or Msil_3702 or MetaCyc_GCND_990_MONOMER

38. Deoxyguanosine 5'-triphosphate:DNA deoxynucleotidyltransferase (DNA-directed) (MNXR14583_i), EC 2.7.7.7
   diphosphate(3-) + DNA <-> dGTP(3-) + DNA  (intracellular)
   Genes: Msil_0274 or Msil_0339 or Msil_0542 or Msil_1391 or Msil_1698 or Msil_2220 or Msil_2539 or Msil_2621 or Msil_3705

39. AMP:diphosphate phospho-D-ribosyltransferase (MNXR54984_i), EC 2.4.2.7, 2.4.2.8
   adenine + 5-phosphoribosyl diphosphate <-> diphosphate(3-) + AMP  (intracellular)
   Genes: Msil_2146 or MetaCyc_GCND_2184_MONOMER

40. ATP:sulfate adenylyltransferase (MNXR4764_i), EC 2.7.7.4
   H(+) + ATP + sulfate <-> diphosphate(3-) + adenosine 5'-phosphosulfate  (intracellular)
   Genes: Msil_1779 or Msil_1780 or MetaCyc_GCND_1813_MONOMER

41. ATP:adenylylsulfate 3'-phosphotransferase (MNXR513_i), EC 2.7.1.25
   H(+) + 3'-phosphoadenosine-5'-phosphosulfate + ADP <-> adenosine 5'-phosphosulfate + ATP  (intracellular)
   Genes: Msil_1780 or Msil_1621 or MetaCyc_GCND_1814_MONOMER

42. Inosine 5'-triphosphate pyrophosphohydrolase (MNXR3904_i), EC 3.6.1.-, 3.6.1.19, 3.6.1.8
   H2O + ITP(3-) <-> H(+) + diphosphate(3-) + IMP(2-)  (intracellular)
   Genes: Msil_0537 or Msil_2152

43. Inosine 5'-monophosphate phosphohydrolase (MNXR3873_i), EC 3.1.3.1, 3.1.3.31, 3.1.3.5
   inosine + phosphate <-> IMP(2-) + H2O  (intracellular)
   Genes: Msil_1345

44. IMP 1,2-hydrolase (decyclizing) (MNXR3099_i), EC 2.1.2.3, 3.5.4.10
   IMP(2-) + H2O <-> 5-formamido-1-(5-phospho-D-ribosyl)imidazole-4-carboxamide(2-)  (intracellular)
   Genes: Msil_1571 or MetaCyc_GCND_1600_MONOMER

45. 10-Formyltetrahydrofolate:5'-phosphoribosyl-5-amino-4-imidazolecarboxamide formyltransferase (MNXR588_i), EC 2.1.2.3
   10-formyltetrahydrofolate(2-) + 5-amino-1-(5-phospho-D-ribosyl)imidazole-4-carboxamide(2-) <-> 5-formamido-1-(5-phospho-D-ribosyl)imidazole-4-carboxamide(2-) + (6S)-5,6,7,8-tetrahydrofolate  (intracellular)
   Genes: Msil_1571 or Msil_0964 or Msil_1712 or MetaCyc_GCND_1600_MONOMER

46. 5-formaminoimidazole-4-carboxamide-1-beta-D-ribofuranosyl 5'-monophosphate synthetase (MNXR589_i), EC 6.3.4.-
   ATP + 5-amino-1-(5-phospho-D-ribosyl)imidazole-4-carboxamide(2-) + formate <-> 5-formamido-1-(5-phospho-D-ribosyl)imidazole-4-carboxamide(2-) + ADP + phosphate  (intracellular)
   Genes: Msil_1571

47. 10-Formyltetrahydrofolate:5'-phosphoribosylglycinamide formyltransferase (MNXR2551_i), EC 2.1.2.2
   H(+) + N(2)-formyl-N(1)-(5-phospho-D-ribosyl)glycinamide(2-) + (6S)-5,6,7,8-tetrahydrofolate <-> 10-formyltetrahydrofolate(2-) + N(1)-(5-phospho-D-ribosyl)glycinamide(1-)  (intracellular)
   Genes: Msil_0964 or Msil_1571 or Msil_1712 or MetaCyc_GCND_986_MONOMER

48. 5-Phospho-D-ribosylamine:glycine ligase (ADP-forming) (MNXR4421_i), EC 6.3.4.13
   H(+) + N(1)-(5-phospho-D-ribosyl)glycinamide(1-) + ADP + phosphate <-> glycine + ATP + 5-phosphonato-D-ribosylaminium(1-)  (intracellular)
   Genes: Msil_2871 or MetaCyc_GCND_2915_MONOMER

49. GTP diphosphohydrolase (diphosphate-forming) (MNXR3897_i), EC 3.5.4.25, 3.6.1.19, 3.6.1.55, 3.6.1.8, 3.6.1.9
   H2O + GTP <-> H(+) + diphosphate(3-) + GMP(3-)  (intracellular)
   Genes: Msil_0537 or Msil_2152

50. Guanosine 5'-monophosphate phosphohydrolase (MNXR3882_i), EC 3.1.3.1, 3.1.3.2, 3.1.3.25, 3.1.3.31, 3.1.3.5, 3.1.3.6, 3.6.1.11
   guanosine + phosphate <-> GMP(3-) + H2O  (intracellular)
   Genes: Msil_1345

51. GMP:diphosphate 5-phospho-alpha-D-ribosyltransferase (MNXR55611_i), EC 2.4.2.22, 2.4.2.7, 2.4.2.8
   guanine + 5-phosphoribosyl diphosphate <-> diphosphate(3-) + GMP(3-)  (intracellular)
   Genes: Msil_2116 or Msil_2146

52. XTP pyrophosphohydrolase (MNXR3896_i), EC 3.6.1.-, 3.6.1.19
   H(+) + diphosphate(3-) + 5'-xanthylate(2-) <-> XTP(3-) + H2O  (intracellular)
   Genes: Msil_2152

53. XMP:pyrophosphate phosphoribosyltransferase (MNXR56050_i), EC 2.4.2.22, 2.4.2.8
   9H-xanthine + 5-phosphoribosyl diphosphate <-> diphosphate(3-) + 5'-xanthylate(2-)  (intracellular)
   Genes: Msil_2116 or MetaCyc_GCND_2154_MONOMER

54. ATP diphosphohydrolase (diphosphate-forming) (MNXR3901_i), EC 3.6.1.8, 6.5.1.1, 6.5.1.3
   H2O + ATP <-> H(+) + diphosphate(3-) + AMP  (intracellular)
   Genes: Msil_0537

55. 2'-Deoxyinosine-5'-triphosphate pyrophosphohydrolase (MNXR55792_i), EC 3.6.1.-, 3.6.1.19
   dITP + H2O <-> H(+) + diphosphate(3-) + dIMP  (intracellular)
   Genes: Msil_2152

56. GTP diphosphate-lyase (cyclizing; 3',5'-cyclic-GMP-forming) (MNXR2843_i), EC 4.6.1.1, 4.6.1.2
   diphosphate(3-) + 3',5'-cyclic GMP(1-) <-> GTP  (intracellular)
   Genes: Msil_0348 or Msil_3163 or MetaCyc_GCND_1921_MONOMER

57. 1-(5'-Phosphoribosyl)-5-amino-4-imidazolecarboxamide:pyrophosphate phosphoribosyltransferase (MNXR54985_i), EC 2.4.2.7
   5-phosphoribosyl diphosphate + 5-amino-4-imidazolecarboxyamide <-> diphosphate(3-) + 5-amino-1-(5-phospho-D-ribosyl)imidazole-4-carboxamide(2-)  (intracellular)
   Genes: Msil_2146

58. 1-(5'-Phosphoribosyl)-5-amino-4-(N-succinocarboxamide)-imidazole AMP-lyase (MNXR515_i), EC 4.3.2.2
   (2S)-2-[5-amino-1-(5-O-phosphonato-beta-D-ribosyl)imidazole-4-carboxamido]succinate <-> 5-amino-1-(5-phospho-D-ribosyl)imidazole-4-carboxamide(2-) + fumarate(2-)  (intracellular)
   Genes: Msil_1095 or MetaCyc_GCND_1118_MONOMER

59. guanosine-3',5'-bis(diphosphate) 3'-diphosphohydrolase (MNXR55843_i), EC 3.1.7.2
   H(+) + guanosine 3',5'-bis(diphosphate) + H2O <-> diphosphate(3-) + GDP(2-)  (intracellular)
   Genes: MetaCyc_GCND_1020_MONOMER

60. ATP:GDP phosphotransferase (MNXR55757_i), EC 2.7.4.6, 2.7.4.8
   H(+) + GTP + ADP <-> ATP + GDP(2-)  (intracellular)
   Genes: Msil_0968 or Msil_3702 or MetaCyc_GCND_990_MONOMER

61. GTP phosphohydrolase (MNXR55786_i), EC 3.6.1.15, 3.6.1.3, 3.6.1.5, 3.6.5.-, 3.6.5.1, 3.6.5.2, 3.6.5.3, 3.6.5.4, 3.6.5.5, 3.6.5.6, 3.6.5.n1
   H(+) + H2O + GTP <-> H(+) + GDP(2-) + phosphate  (intracellular)
   Genes: MetaCyc_GCND_1726_MONOMER or MetaCyc_GCND_2607_MONOMER

62. Xanthosine 5'-phosphate phosphohydrolase (MNXR3872_i), EC 3.1.3.5
   H2O + 5'-xanthylate(2-) <-> xanthosine + phosphate  (intracellular)
   Genes: Msil_1345

63. Xanthosine:orthophosphate ribosyltransferase (MNXR4528_i), EC 2.4.2.-, 2.4.2.1
   9H-xanthine + alpha-D-ribose 1-phosphate(2-) <-> xanthosine + phosphate  (intracellular)

64. xanthine:NAD+ oxidoreductase (MNXR5348_i), EC 1.1.1.204, 1.17.1.4
   H(+) + NADH(2-) + 7,9-dihydro-1H-purine-2,6,8(3H)-trione <-> 9H-xanthine + H2O + NAD(+)  (intracellular)
   Genes: Msil_3588 or Msil_3589 or Msil_3590

65. Hypoxanthine:oxygen oxidoreductase (MNXR5351_i), EC 1.17.1.4, 1.17.3.2, 1.2.3.11
   H2O + hypoxanthine + dioxygen <-> 9H-xanthine + hydrogen peroxide  (intracellular)
   Genes: Msil_3588 or Msil_3589 or Msil_3590

66. Xanthine:oxygen oxidoreductase (MNXR5352_i), EC 1.17.3.2
   hydrogen peroxide + 7,9-dihydro-1H-purine-2,6,8(3H)-trione <-> 9H-xanthine + H2O + dioxygen  (intracellular)
   Genes: Msil_3588 or Msil_3589 or Msil_3590

67. ATP:D-ribose-5-phosphate diphosphotransferase (MNXR55861_i), EC 2.7.6.1
   H(+) + AMP + 5-phosphoribosyl diphosphate <-> ATP + D-ribose 5-phosphate  (intracellular)
   Genes: Msil_0174 or Msil_2165 or MetaCyc_GCND_177_MONOMER or MetaCyc_GCND_2203_MONOMER

68. D-Ribose 1,5-phosphomutase (MNXR55844_i), EC 5.4.2.2, 5.4.2.7
   alpha-D-ribose 1-phosphate(2-) <-> D-ribose 5-phosphate  (intracellular)
   Genes: Msil_0212 or Msil_2810

69. 1-(5-Phosphoribosyl)-5-amino-4-carboxyimidazole:L-aspartate ligase (ADP-forming) (MNXR4425_i), EC 6.3.2.6
   H(+) + (2S)-2-[5-amino-1-(5-O-phosphonato-beta-D-ribosyl)imidazole-4-carboxamido]succinate + ADP + phosphate <-> ATP + L-aspartate(1-) + 5-amino-1-(5-phosphonato-D-ribosyl)imidazole-4-carboxylate  (intracellular)
   Genes: Msil_1179 or Msil_3030 or MetaCyc_GCND_1203_MONOMER or MetaCyc_GCND_3081_MONOMER

70. 5-carboxyamino-1-(5-phospho-D-ribosyl)imidazole carboxymutase (MNXR591_i), EC 5.4.99.18
   5-amino-1-(5-phosphonato-D-ribosyl)imidazole-4-carboxylate <-> 5-carboxylatoamino-1-(5-O-phosphonato-D-ribosyl)imidazole(3-)  (intracellular)
   Genes: Msil_2289 or MetaCyc_GCND_2333_MONOMER

71. ATP:ADP phosphatransferase (MNXR883_i), EC 2.4.2.12, 2.7.4.6, 3.6.4.10
   ATP + ADP <-> ATP + ADP  (intracellular)
   Genes: Msil_0968 or Msil_3702

72. ATP:AMP phosphotransferase (MNXR479_i), EC 2.7.4.3
   AMP + ATP <-> 2 ADP  (intracellular)
   Genes: Msil_0559 or MetaCyc_GCND_570_MONOMER

73. ATP:IDP phosphotransferase (MNXR55766_i), EC 2.7.4.6
   H(+) + ATP + IDP <-> ITP(3-) + ADP  (intracellular)
   Genes: Msil_0968

74. guanosine 3'-diphosphate 5'-triphosphate 5'-phosphohydrolase (MNXR55609_i), EC 3.6.1.11, 3.6.1.40
   2 H(+) + guanosine 3',5'-bis(diphosphate) + phosphate <-> H(+) + guanosine 3'-diphosphate 5'-triphosphate + H2O  (intracellular)
   Genes: Msil_0207 or Msil_1331

75. ATP:GTP 3'-diphosphotransferase (MNXR55610_i), EC 2.7.6.5
   H(+) + AMP + guanosine 3'-diphosphate 5'-triphosphate <-> ATP + GTP  (intracellular)
   Genes: MetaCyc_GCND_1020_MONOMER

76. ATP phosphohydrolase (MNXR892_i), EC 3.6.3.6
   H2O + ATP <-> H(+) + ADP + phosphate  (intracellular)
   Genes: Msil_0537 or MetaCyc_GCND_483_MONOMER or MetaCyc_GCND_805_MONOMER or MetaCyc_GCND_1545_MONOMER or MetaCyc_GCND_2516_MONOMER or MetaCyc_GCND_799_MONOMER

77. ATP:dIDP phosphotransferase (MNXR55758_i), EC 2.7.4.6
   dIDP + ATP <-> dITP + ADP  (intracellular)
   Genes: Msil_0968

78. ATP:adenosine 5'-phosphotransferase (MNXR486_i), EC 2.7.1.20, 2.7.1.74
   H(+) + AMP + ADP <-> adenosine + ATP  (intracellular)
   Genes: Msil_1345

79. Adenosine 5'-monophosphate phosphohydrolase (MNXR3880_i), EC 3.1.3.1, 3.1.3.2, 3.1.3.31, 3.1.3.5, 3.1.3.6, 3.6.1.11, 3.6.1.5, 3.6.1.9
   adenosine + phosphate <-> AMP + H2O  (intracellular)
   Genes: Msil_1345

80. Adenosine:phosphate alpha-D-ribosyltransferase (MNXR4522_i), EC 2.4.2.1, 2.4.2.28
   adenosine + phosphate <-> adenine + alpha-D-ribose 1-phosphate(2-)  (intracellular)

81. guanosine:phosphate alpha-D-ribosyltransferase (MNXR4524_i), EC 2.4.2.1, 2.4.2.15
   guanine + alpha-D-ribose 1-phosphate(2-) <-> guanosine + phosphate  (intracellular)

Genes: Msil_3702, Msil_0968, MetaCyc_GCND_3757_MONOMER, Msil_0174, Msil_2165, MetaCyc_GCND_177_MONOMER, MetaCyc_GCND_2203_MONOMER, Msil_0212, Msil_2810, Msil_0184, Msil_0413, MetaCyc_GCND_420_MONOMER, Msil_2871, MetaCyc_GCND_2915_MONOMER, Msil_0964, Msil_1571, Msil_1712, MetaCyc_GCND_986_MONOMER, Msil_0963, MetaCyc_GCND_985_MONOMER, MetaCyc_GCND_1600_MONOMER, Msil_1095, MetaCyc_GCND_1118_MONOMER, Msil_1179, Msil_3030, MetaCyc_GCND_1203_MONOMER, MetaCyc_GCND_3081_MONOMER, Msil_0268, Msil_0348, Msil_3163, MetaCyc_GCND_1921_MONOMER, Msil_0999, Msil_2991, Msil_3868, Msil_3869, Msil_0274, Msil_0339, Msil_0542, Msil_1391, Msil_1698, Msil_2220, Msil_2539, Msil_2621, Msil_3705, MetaCyc_GCND_990_MONOMER, MetaCyc_GCND_187_MONOMER, Msil_0559, MetaCyc_GCND_570_MONOMER, Msil_1007, MetaCyc_GCND_1029_MONOMER, Msil_1345, Msil_2146, MetaCyc_GCND_2184_MONOMER, Msil_1328, MetaCyc_GCND_1353_MONOMER, Msil_0378, Msil_1842, MetaCyc_GCND_385_MONOMER, MetaCyc_GCND_1839_MONOMER, MetaCyc_GCND_1876_MONOMER, MetaCyc_GCND_2675_MONOMER, Msil_0988, MetaCyc_GCND_1010_MONOMER, Msil_2011, Msil_2012, Msil_2013, MetaCyc_GCND_2047_MONOMER, MetaCyc_GCND_2048_MONOMER, MetaCyc_GCND_2049_MONOMER, Msil_0207, Msil_1331, Msil_1779, Msil_1780, MetaCyc_GCND_1813_MONOMER, Msil_1621, MetaCyc_GCND_1814_MONOMER, Msil_3588, Msil_3589, Msil_3590, Msil_1180, Msil_1181, Msil_1184, MetaCyc_GCND_1204_MONOMER, MetaCyc_GCND_1205_MONOMER, MetaCyc_GCND_1208_MONOMER, Msil_0537, Msil_2152, Msil_2116, MetaCyc_GCND_2154_MONOMER, Msil_0494, MetaCyc_GCND_503_MONOMER, MetaCyc_GCND_483_MONOMER, MetaCyc_GCND_805_MONOMER, MetaCyc_GCND_1545_MONOMER, MetaCyc_GCND_2516_MONOMER, MetaCyc_GCND_799_MONOMER, Msil_2288, MetaCyc_GCND_2332_MONOMER, Msil_2289, MetaCyc_GCND_2333_MONOMER, MetaCyc_GCND_1726_MONOMER, MetaCyc_GCND_2607_MONOMER, MetaCyc_GCND_1020_MONOMER